One subsystem of SRR9206022.asm1 (Gibbons-Lab/2021_microbiome_course_data), a genome-scale metabolic model of an organism or community that the file does not name: 6 reactions and 3 genes.
The model file names no subsystems; reactions are grouped by the subsystem or pathway that their identifiers have in BiGG, VMH, KEGG or MetaCyc, so a group may be only a fragment of its pathway.

1. Iron transport from ferric dicitrate via ABC system  periplasm
   ATP [cytosol] + Fe(III)dicitrate [periplasm] + H2O [cytosol] => ADP [cytosol] + Fe(III)dicitrate [cytosol] + H+ [cytosol] + Phosphate [cytosol]
   Genes: k141_930_108 and k141_930_157

2. Ferric dicitrate chelation
   2 Citrate + Iron (Fe3+) <=> Fe(III)dicitrate  (cytosol)
   Genes: none (spontaneous)

3. Ferrypioverdine  Pputida specific  Ton dependent transport
   Ferrypyoverdine P putida KT2440 specific [extracellular space] + H+ [periplasm] => Ferrypyoverdine P putida KT2440 specific [periplasm] + H+ [cytosol]

4. Ferrypyoverdine  dissociation reduction  Pputida specific
   2 Ferrypyoverdine P putida KT2440 specific + Reduced pyrroloquinoline-quinone <=> 2 Fe2+ + 2 H+ + Pyrroloquinoline-quinone + 2 Pyoverdine P putida specific  (periplasm)

5. Pyoverdine export system
   ATP [cytosol] + H2O [cytosol] + Pyoverdine P putida specific [periplasm] => ADP [cytosol] + H+ [cytosol] + Phosphate [cytosol] + Pyoverdine P putida specific [extracellular space]
   Genes: k141_943_81

6. Ferripyoverdine complex formation  P putida KT2440 specific
   Iron (Fe3+) + Pyoverdine P putida specific <=> Ferrypyoverdine P putida KT2440 specific  (extracellular space)
   Genes: none (spontaneous)

Subsystem: Iron uptake and metabolism